Glyoxylate and dicarboxylate metabolism in an organism or community that the file does not name
Subsystem of SRR9220652.asm1 (Gibbons-Lab/2021_microbiome_course_data), a genome-scale metabolic model of an organism or community that the file does not name. It holds 6 reactions and 9 genes.
The model file names no subsystems; reactions are grouped by the subsystem or pathway that their identifiers have in BiGG, VMH, KEGG or MetaCyc, so a group may be only a fragment of its pathway.

reaction | equation | compartment | EC | gene rule | PMID
2-dehydro-3-deoxy-phosphogluconate aldolase | 4 Hydroxy 2 oxoglutarate <=> Glyoxylate + Pyruvate | cytosol | 4.1.3.16, 4.1.3.42 | k141_5_15 or (k141_53_26 and k141_53_33) | -
Glyoxylate oxidase | Glyoxylate + H2O + NAD+ => 2 H+ + NADH + Oxalate | cytosol | - | k141_137_24 or k141_172_20 or k141_66_13 | -
Glyoxylate dehydrogenase | Glyoxylate + H2O + O2 => Hydrogen peroxide + H+ + Oxalate | cytosol | 1.2.3.5 | k141_5_19 | -
Serine-glyoxilate aminotransferase | Glyoxylate + L-Serine <=> Glycine + Hydroxypyruvate | cytosol | 2.6.1.45 | - | -
(3R)-3-Hydroxybutanoyl-CoA hydro-lyase | (R)-3-Hydroxybutyryl-CoA <=> Crotonoyl-CoA + H2O | cytosol | 4.2.1.55 | k141_9_8 | -
Tartronate semialdehyde reductase (NADP) | 2-Hydroxy-3-oxopropanoate + H+ + NADPH => (R)-Glycerate + NADP+ | cytosol | - | k141_136_50 | -

Genes: k141_5_15, k141_53_26, k141_53_33, k141_137_24, k141_172_20, k141_66_13, k141_5_19, k141_9_8, k141_136_50